Pathway: Biosynthesis of secondary metabolites - Klebsiella terrigena (part 3 of 3)
KEGG pathway rtg01110
Organism: Klebsiella terrigena (Prokaryotes > Bacteria > Enterobacteria > Klebsiella)
Genes are placed on KEGG's reference pathway by orthology. The organism may not use every step.

## Further reactions
- sn-Glycerol 3-phosphate <=> Glycerone phosphate. sn-Glycerol 3-phosphate + FAD <=> Glycerone phosphate + FADH2 (R00848, EC 1.1.5.3). Catalysed by glycerol-3-phosphate dehydrogenase: glpA (NCTC13098_02028); glycerol-3-phosphate dehydrogenase subunit B: glpB (NCTC13098_02027); glycerol-3-phosphate dehydrogenase subunit C: glpC (NCTC13098_02026).
- sn-Glycerol 3-phosphate <=> 1-Acyl-sn-glycerol 3-phosphate. Acyl phosphate + sn-Glycerol 3-phosphate <=> 1-Acyl-sn-glycerol 3-phosphate + Orthophosphate (R12241, EC 2.3.1.275). Catalysed by acyl phosphate:glycerol-3-phosphate acyltransferase: plsY (NCTC13098_00876).
- D-Ribulose 5-phosphate <=> D-Xylulose 5-phosphate (R01529, EC 5.1.3.1). Catalysed by ribulose-phosphate 3-epimerase: rpe (NCTC13098_00459).
- 2-Polyprenyl-6-methoxyphenol <=> 2-Polyprenyl-6-methoxy-1,4-benzoquinone. 2-Polyprenyl-6-methoxyphenol + Oxygen <=> 2-Polyprenyl-6-methoxy-1,4-benzoquinone + H2O (R08773, EC 1.14.13.-). Catalysed by 2-octaprenyl-6-methoxyphenol hydroxylase: ubiH.
- 2-Polyprenyl-6-methoxy-1,4-benzoquinone <=> 2-Polyprenyl-3-methyl-6-methoxy-1,4-benzoquinone. 2-Polyprenyl-6-methoxy-1,4-benzoquinone + S-Adenosyl-L-methionine <=> 2-Polyprenyl-3-methyl-6-methoxy-1,4-benzoquinone + S-Adenosyl-L-homocysteine (R08774). Catalysed by demethylmenaquinone methyltransferase / 2-methoxy-6-polyprenyl-1,4-benzoquinol methylase: ubiE.
- 2-Polyprenyl-3-methyl-6-methoxy-1,4-benzoquinone <=> 2-Polyprenyl-3-methyl-5-hydroxy-6-methoxy-1,4-benzoquinone. 2-Polyprenyl-3-methyl-6-methoxy-1,4-benzoquinone + Reduced acceptor + Oxygen <=> 2-Polyprenyl-3-methyl-5-hydroxy-6-methoxy-1,4-benzoquinone + Acceptor + H2O (R08775, EC 1.14.13.-). Catalysed by 3-demethoxyubiquinol 3-hydroxylase: ubiF_2.
- D-Fructose 6-phosphate <=> D-Fructose 1,6-bisphosphate. ATP + D-Fructose 6-phosphate <=> ADP + D-Fructose 1,6-bisphosphate (R00756, EC 2.7.1.11). Catalysed by 6-phosphofructokinase 1: pfkA_1 (NCTC13098_02404), pfkA_2 (NCTC13098_07111); 6-phosphofructokinase 2: pfkB (NCTC13098_03049).
- D-Fructose 1,6-bisphosphate <=> Glycerone phosphate + D-Glyceraldehyde 3-phosphate (R01068, EC 4.1.2.13). Catalysed by fructose-bisphosphate aldolase, class II: fbaA (NCTC13098_01041), fba (NCTC13098_05844); fructose-bisphosphate aldolase, class I: fbaB_1 (NCTC13098_02220).
- D-Glyceraldehyde 3-phosphate <=> Glycerone phosphate (R01015, EC 5.3.1.1). Catalysed by triosephosphate isomerase (TIM): tpiA_1 (NCTC13098_00105).
- D-Glyceraldehyde 3-phosphate <=> 3-Phospho-D-glyceroyl phosphate. D-Glyceraldehyde 3-phosphate + Orthophosphate + NAD+ <=> 3-Phospho-D-glyceroyl phosphate + NADH + H+ (R01061, EC 1.2.1.12). Catalysed by glyceraldehyde 3-phosphate dehydrogenase (phosphorylating): gap_1 (NCTC13098_03510), gap_3 (NCTC13098_03978), gapA_2 (NCTC13098_04235).
- D-Glyceraldehyde 3-phosphate + D-Fructose 6-phosphate <=> D-Erythrose 4-phosphate + D-Xylulose 5-phosphate. D-Fructose 6-phosphate + D-Glyceraldehyde 3-phosphate <=> D-Erythrose 4-phosphate + D-Xylulose 5-phosphate (R01067, EC 2.2.1.1). Catalysed by transketolase: tktA_1 (NCTC13098_01037), tktA_2 (NCTC13098_01038), tktA_3 (NCTC13098_01635), tktB_1 (NCTC13098_01830), tktA_4 (NCTC13098_01970), dxs_1 (NCTC13098_01971), tktA_5 (NCTC13098_03169), tktB_2 (NCTC13098_05052), dxs_2 (NCTC13098_05054), dxs_3 (NCTC13098_05449), tkt (NCTC13098_05450).
- D-Glyceraldehyde 3-phosphate + Sedoheptulose 7-phosphate <=> D-Xylulose 5-phosphate + D-Ribose 5-phosphate. Sedoheptulose 7-phosphate + D-Glyceraldehyde 3-phosphate <=> D-Ribose 5-phosphate + D-Xylulose 5-phosphate (R01641, EC 2.2.1.1). Catalysed by transketolase: tktA_1, tktA_2, tktA_3, tktB_1, tktA_4, dxs_1, tktA_5, tktB_2, dxs_2, dxs_3, tkt.
- D-Ribose 5-phosphate <=> 5-Phospho-alpha-D-ribose 1-diphosphate. ATP + D-Ribose 5-phosphate <=> AMP + 5-Phospho-alpha-D-ribose 1-diphosphate (R01049, EC 2.7.6.1). Catalysed by ribose-phosphate pyrophosphokinase: prs (NCTC13098_02981).
- D-Ribose 5-phosphate <=> D-Ribulose 5-phosphate (R01056, EC 5.3.1.6). Catalysed by ribose 5-phosphate isomerase A: rpiA (NCTC13098_01046); ribose 5-phosphate isomerase B: rpiB (NCTC13098_01633).
- D-Glyceraldehyde 3-phosphate + Sedoheptulose 7-phosphate <=> D-Erythrose 4-phosphate + D-Fructose 6-phosphate. Sedoheptulose 7-phosphate + D-Glyceraldehyde 3-phosphate <=> D-Erythrose 4-phosphate + D-Fructose 6-phosphate (R08575, EC 2.2.1.2). Catalysed by transaldolase: talA_1 (NCTC13098_01634), talA_2 (NCTC13098_03160), talB_2 (NCTC13098_06315).
- D-Fructose 6-phosphate <=> D-Fructose 1,6-bisphosphate. D-Fructose 1,6-bisphosphate + H2O <=> D-Fructose 6-phosphate + Orthophosphate (R00762, EC 3.1.3.11). Catalysed by fructose-1,6-bisphosphatase II: glpX (NCTC13098_00109); fructose-1,6-bisphosphatase I: fbp (NCTC13098_06661).
- L-2-Aminoadipate <=> 2-Oxoadipate. L-2-Aminoadipate + 2-Oxoglutarate <=> 2-Oxoadipate + L-Glutamate (R01939, EC 2.6.1.39). Catalysed by 2-aminoadipate transaminase: lysN_1.
- 2-Oxoadipate <=> Glutaryl-CoA. 2-Oxoadipate + CoA + NAD+ <=> Glutaryl-CoA + CO2 + NADH + H+ (R01933, EC 1.2.1.-). Catalysed by dihydrolipoyl dehydrogenase: lpdA; 2-oxoglutarate dehydrogenase E2 component (dihydrolipoamide succinyltransferase): sucB.
- Indole <=> L-Tryptophan. L-Serine + Indole <=> L-Tryptophan + H2O (R00674, EC 4.2.1.20). Catalysed by tryptophan synthase alpha chain: trpA; tryptophan synthase beta chain: trpB.
- S-Adenosyl-L-methionine <=> S-Adenosylmethioninamine. S-Adenosyl-L-methionine + H+ <=> S-Adenosylmethioninamine + CO2 (R00178, EC 4.1.1.50). Catalysed by S-adenosylmethionine decarboxylase: speD_2 (NCTC13098_06156).
- Shikimate <=> 3-Dehydroshikimate. Shikimate + PQQ <=> 3-Dehydroshikimate + PQQH2 (R02415, EC 1.1.5.8). Catalysed by quinate dehydrogenase (quinone): quiA_3 (NCTC13098_03956).
- Urea <=> Urea-1-carboxylate. ATP + Urea + HCO3- <=> ADP + Orthophosphate + Urea-1-carboxylate (R00774, EC 6.3.4.6). Catalysed by urea/guanidine carboxylase: accA1 (NCTC13098_03737).
- Urea-1-carboxylate <=> CO2. Urea-1-carboxylate + H2O <=> 2 CO2 + 2 Ammonia (R00005, EC 3.5.1.54). Catalysed by allophanate hydrolase: gatA_1 (NCTC13098_03736).
- L-Arginine <=> Agmatine. L-Arginine <=> Agmatine + CO2 (R00566, EC 4.1.1.19). Catalysed by arginine decarboxylase: speA (NCTC13098_01019).
- Agmatine <=> Putrescine. Agmatine + H2O <=> Putrescine + Urea (R01157, EC 3.5.3.11). Catalysed by agmatinase: speB_1 (NCTC13098_01020), speB_2 (NCTC13098_04498).
- Prephenate <=> 3-(4-Hydroxyphenyl)pyruvate. Prephenate + NAD+ <=> 3-(4-Hydroxyphenyl)pyruvate + CO2 + NADH + H+ (R01728, EC 1.3.1.12). Catalysed by chorismate mutase / prephenate dehydrogenase: tyrA_1.
- Isocitrate <=> Oxalosuccinate. Isocitrate + NADP+ <=> Oxalosuccinate + NADPH + H+ (R01899, EC 1.1.1.42). Catalysed by isocitrate dehydrogenase: icd (NCTC13098_04383).
- Oxalosuccinate <=> 2-Oxoglutarate. Oxalosuccinate <=> 2-Oxoglutarate + CO2 (R00268, EC 1.1.1.42). Catalysed by isocitrate dehydrogenase: icd.
- (S)-Malate <=> Oxaloacetate. (S)-Malate + Quinone <=> Oxaloacetate + Hydroquinone (R00361, EC 1.1.5.4). Catalysed by malate dehydrogenase (quinone): mqo_2 (NCTC13098_02066), mqo_3 (NCTC13098_03403).
- (S)-Malate <=> Fumarate. (S)-Malate <=> Fumarate + H2O (R01082, EC 4.2.1.2). Catalysed by fumarate hydratase D: NCTC13098_03099; fumarate hydratase, class I: fumA (NCTC13098_03361), fumB (NCTC13098_03391); fumarate hydratase, class II: fumC_1 (NCTC13098_03362).
- D-Glucose 1-phosphate <=> alpha-D-Glucose 6-phosphate (R00959, EC 5.4.2.2). Catalysed by phosphoglucomutase: pgm (NCTC13098_05313).
- alpha-D-Glucose 6-phosphate <=> beta-D-Glucose 6-phosphate (R02739, EC 5.1.3.15, 5.3.1.9). Catalysed by glucose-6-phosphate 1-epimerase: yeaD (NCTC13098_04236); glucose-6-phosphate isomerase: pgi (NCTC13098_06879); glucose-6-phosphate isomerase, archaeal: NCTC13098_06292, NCTC13098_06293.
- beta-D-Glucose 6-phosphate <=> D-Glucono-1,5-lactone 6-phosphate. beta-D-Glucose 6-phosphate + NADP+ <=> D-Glucono-1,5-lactone 6-phosphate + NADPH + H+ (R02736, EC 1.1.1.363, 1.1.1.49). Catalysed by glucose-6-phosphate 1-dehydrogenase: zwf (NCTC13098_02731).
- D-Glucono-1,5-lactone 6-phosphate <=> 6-Phospho-D-gluconate. D-Glucono-1,5-lactone 6-phosphate + H2O <=> 6-Phospho-D-gluconate (R02035, EC 3.1.1.31). Catalysed by 6-phosphogluconolactonase: pgl (NCTC13098_05248), NCTC13098_06646.
- 6-Phospho-D-gluconate <=> D-Ribulose 5-phosphate. 6-Phospho-D-gluconate + NADP+ <=> D-Ribulose 5-phosphate + CO2 + NADPH + H+ (R01528, EC 1.1.1.44). Catalysed by 6-phosphogluconate dehydrogenase: gnd (NCTC13098_02337).
- 6-Phospho-D-gluconate <=> D-Ribulose 5-phosphate. 6-Phospho-D-gluconate + NAD+ <=> D-Ribulose 5-phosphate + CO2 + NADH + H+ (R10221, EC 1.1.1.343). Catalysed by 6-phosphogluconate dehydrogenase: gnd.
- beta-D-Glucose 6-phosphate <=> D-Glucono-1,5-lactone 6-phosphate. beta-D-Glucose 6-phosphate + NAD+ <=> D-Glucono-1,5-lactone 6-phosphate + NADH + H+ (R10907, EC 1.1.1.363). Catalysed by glucose-6-phosphate 1-dehydrogenase: zwf.
- alpha-D-Glucose 6-phosphate <=> beta-D-Fructose 6-phosphate (R02740, EC 5.3.1.9). Catalysed by glucose-6-phosphate isomerase: pgi; glucose-6-phosphate isomerase, archaeal: NCTC13098_06292, NCTC13098_06293.
- alpha-D-Glucose 6-phosphate <=> D-Fructose 6-phosphate (R13199, EC 5.3.1.9). Catalysed by glucose-6-phosphate isomerase: pgi; glucose-6-phosphate isomerase, archaeal: NCTC13098_06292, NCTC13098_06293.
- D-Glucose 1-phosphate <=> D-Glucose 6-phosphate (R08639, EC 5.4.2.2). Catalysed by phosphoglucomutase: pgm.
- D-Glucose 6-phosphate <=> D-Glucose. ATP + D-Glucose <=> ADP + D-Glucose 6-phosphate (R00299, EC 2.7.1.2). Catalysed by glucokinase: glk (NCTC13098_01879).
- D-Glucono-1,5-lactone <=> D-Gluconic acid. D-Glucono-1,5-lactone + H2O <=> D-Gluconic acid (R01519, EC 3.1.1.17). Catalysed by gluconolactonase: gnl (NCTC13098_00193).
- D-Gluconic acid <=> 6-Phospho-D-gluconate. ATP + D-Gluconic acid <=> ADP + 6-Phospho-D-gluconate (R01737, EC 2.7.1.12). Catalysed by gluconokinase: gntK_1 (NCTC13098_00398), gntK_2 (NCTC13098_06274).
- D-Glucose 6-phosphate <=> D-Fructose 6-phosphate (R00771, EC 5.3.1.9). Catalysed by glucose-6-phosphate isomerase: pgi; glucose-6-phosphate isomerase, archaeal: NCTC13098_06292, NCTC13098_06293.
- 1D-myo-Inositol 3-phosphate <=> myo-Inositol. 1D-myo-Inositol 3-phosphate + H2O <=> myo-Inositol + Orthophosphate (R01187, EC 3.1.3.25). Catalysed by myo-inositol-1(or 4)-monophosphatase: suhB_1 (NCTC13098_01736), suhB_2 (NCTC13098_04917), suhB_3 (NCTC13098_06823).
- myo-Inositol <=> 2,4,6/3,5-Pentahydroxycyclohexanone. myo-Inositol + NAD+ <=> 2,4,6/3,5-Pentahydroxycyclohexanone + NADH + H+ (R01183, EC 1.1.1.18). Catalysed by myo-inositol 2-dehydrogenase / D-chiro-inositol 1-dehydrogenase: iolG (NCTC13098_06577).
- Starch <=> D-Glucose 1-phosphate. Starch + Orthophosphate <=> Amylose + D-Glucose 1-phosphate (R02111, EC 2.4.1.1). Catalysed by glycogen phosphorylase: malP_1 (NCTC13098_00409), malP_4 (NCTC13098_00422), malP_5 (NCTC13098_03679); 4-alpha-glucanotransferase: malQ (NCTC13098_00424); pullulanase: pulA (NCTC13098_06109).
- Starch <=> Maltose + Dextrin. Starch <=> Dextrin + Maltose (R02112, EC 3.2.1.1). Catalysed by alpha-amylase: malS (NCTC13098_00201), NCTC13098_02651.
- Maltodextrin <=> Maltose. Maltodextrin + H2O <=> Maltose (R11262, EC 3.2.1.1). Catalysed by alpha-amylase: malS, NCTC13098_02651.
- alpha,alpha-Trehalose <=> D-Glucose. alpha,alpha-Trehalose + H2O <=> 2 D-Glucose (R00010, EC 3.2.1.28). Catalysed by alpha,alpha-trehalase: treF (NCTC13098_00298), treA_1 (NCTC13098_02903).
- L-Homoserine <=> O-Succinyl-L-homoserine. Succinyl-CoA + L-Homoserine <=> CoA + O-Succinyl-L-homoserine (R01777, EC 2.3.1.46). Catalysed by homoserine O-succinyltransferase/O-acetyltransferase: metA_1 (NCTC13098_06913), metA_2 (NCTC13098_06914).
- O-Succinyl-L-homoserine <=> Succinate + L-Cystathionine. O-Succinyl-L-homoserine + L-Cysteine <=> L-Cystathionine + Succinate (R03260, EC 2.5.1.48). Catalysed by cystathionine gamma-synthase: metB_1 (NCTC13098_07098).
- Succinate <=> Succinyl-CoA. ATP + Succinate + CoA <=> ADP + Orthophosphate + Succinyl-CoA (R00405, EC 6.2.1.5). Catalysed by succinyl-CoA synthetase alpha subunit: sucD_2 (NCTC13098_05282); succinyl-CoA synthetase beta subunit: sucC (NCTC13098_05283).
- Succinate <=> Fumarate. Quinone + Succinate <=> Hydroquinone + Fumarate (R02164, EC 1.3.5.1). Catalysed by succinate dehydrogenase flavoprotein subunit: sdhA (NCTC13098_05290); succinate dehydrogenase cytochrome b subunit: sdhC (NCTC13098_05292); succinate dehydrogenase membrane anchor subunit: sdhD (NCTC13098_05291); succinate dehydrogenase flavoprotein subunit: frdA (NCTC13098_06729); succinate dehydrogenase iron-sulfur subunit: frdB (NCTC13098_06730); succinate dehydrogenase subunit C: frdC (NCTC13098_06731); succinate dehydrogenase subunit D: frdD (NCTC13098_06732).
- L-Threonine <=> Glycine. L-Threonine <=> Glycine + Acetaldehyde (R00751, EC 4.1.2.48). Catalysed by threonine aldolase: ltaE (NCTC13098_05090).
- L-Threonine <=> 2-Oxobutanoate. L-Threonine <=> 2-Oxobutanoate + Ammonia (R00996, EC 4.3.1.19). Catalysed by threonine dehydratase: ilvA.
- Penicillin <=> Penicilloic acid. Penicillin + H2O <=> Penicilloic acid (R06363, EC 3.5.2.6). Catalysed by beta-lactamase class A: bla (NCTC13098_03469).
- Fe-coproporphyrin III <=> Coproporphyrin III. Fe-coproporphyrin III + 2 H+ <=> Coproporphyrin III + Fe2+ (R11329, EC 4.99.1.9). Catalysed by protoporphyrin/coproporphyrin ferrochelatase: hemH_1.
- Aminofructose 6-phosphate <=> Iminoerythrose 4-phosphate. Aminofructose 6-phosphate + D-Ribose 5-phosphate <=> Iminoerythrose 4-phosphate + Sedoheptulose 7-phosphate (R06590, EC 2.2.1.1). Catalysed by transketolase: tktA_1, tktA_2, tktA_3, tktB_1, tktA_4, dxs_1, tktA_5, tktB_2, dxs_2, dxs_3, tkt.
- Cadaverine <=> 5-Aminopentanal. Cadaverine + H2O + Oxygen <=> 5-Aminopentanal + Ammonia + Hydrogen peroxide (R06740, EC 1.4.3.21). Catalysed by primary-amine oxidase: maoA.
- AMP <=> ADP. ATP + AMP <=> 2 ADP (R00127, EC 2.7.4.3). Catalysed by adenylate kinase: adk (NCTC13098_05713).
- IMP <=> 1-(5'-Phosphoribosyl)-5-formamido-4-imidazolecarboxamide. IMP + H2O <=> 1-(5'-Phosphoribosyl)-5-formamido-4-imidazolecarboxamide (R01127, EC 3.5.4.10). Catalysed by phosphoribosylaminoimidazolecarboxamide formyltransferase / IMP cyclohydrolase: purH_1 (NCTC13098_06920).
- IMP <=> Xanthosine 5'-phosphate. IMP + NAD+ + H2O <=> Xanthosine 5'-phosphate + NADH + H+ (R01130, EC 1.1.1.205). Catalysed by IMP dehydrogenase: guaB (NCTC13098_01766).
- Xanthosine 5'-phosphate <=> Xanthine. Xanthosine 5'-phosphate + Diphosphate <=> Xanthine + 5-Phospho-alpha-D-ribose 1-diphosphate (R02142, EC 2.4.2.22, 2.4.2.8). Catalysed by hypoxanthine phosphoribosyltransferase: hpt (NCTC13098_06144); xanthine phosphoribosyltransferase: gpt (NCTC13098_05994).
- Xanthosine 5'-phosphate <=> Xanthosine. Xanthosine 5'-phosphate + H2O <=> Xanthosine + Orthophosphate (R02719, EC 3.1.3.5). Catalysed by 5'-nucleotidase: nagD (NCTC13098_05331); 5'/3'-nucleotidase: surE (NCTC13098_01440); 5'-nucleotidase / UDP-sugar diphosphatase: ushA_2 (NCTC13098_05706).
- Xanthosine <=> Xanthine. Xanthosine + Orthophosphate <=> Xanthine + alpha-D-Ribose 1-phosphate (R02297, EC 2.4.2.1). Catalysed by purine-nucleoside phosphorylase: deoD_2 (NCTC13098_06354); purine/pyrimidine-nucleoside phosphorylase: NCTC13098_05862.
- L-Asparagine <=> L-Aspartate. ATP + L-Aspartate + Ammonia <=> AMP + Diphosphate + L-Asparagine (R00483, EC 6.3.1.1). Catalysed by aspartate--ammonia ligase: asnA (NCTC13098_07194).
- L-Asparagine <=> L-Aspartate. L-Asparagine + H2O <=> L-Aspartate + Ammonia (R00485, EC 3.5.1.1). Catalysed by L-asparaginase: ansA (NCTC13098_04227), ansB_2 (NCTC13098_04356); L-asparaginase / beta-aspartyl-peptidase: iaaA (NCTC13098_05154).
- Sulfate <=> Adenylyl sulfate. ATP + Sulfate <=> Diphosphate + Adenylyl sulfate (R00529, EC 2.7.7.4). Catalysed by sulfate adenylyltransferase subunit 2: cysD (NCTC13098_01429).
- L-Asparagine <=> L-Aspartate. ATP + L-Aspartate + L-Glutamine + H2O <=> AMP + Diphosphate + L-Asparagine + L-Glutamate (R00578, EC 6.3.5.4). Catalysed by asparagine synthase (glutamine-hydrolysing): asnB_2 (NCTC13098_05333).
- N-Acetylornithine <=> L-Ornithine. N-Acetylornithine + H2O <=> Acetate + L-Ornithine (R00669, EC 3.5.1.16). Catalysed by acetylornithine deacetylase: argE_1 (NCTC13098_00948), argE_3 (NCTC13098_07087).
- (S)-Lactate <=> Pyruvate. (S)-Lactate + NAD+ <=> Pyruvate + NADH + H+ (R00703, EC 1.1.1.27). Catalysed by L-lactate dehydrogenase: ldhA_1 (NCTC13098_03543).
- Ethanol <=> Acetaldehyde. Ethanol + NADP+ <=> Acetaldehyde + NADPH + H+ (R00746, EC 1.1.1.2). Catalysed by alcohol/geraniol dehydrogenase (NADP+): adhC2_2 (NCTC13098_06562); alcohol dehydrogenase (NADP+): yahK_1 (NCTC13098_00083).
- Ethanol <=> Acetaldehyde. Ethanol + NAD+ <=> Acetaldehyde + NADH + H+ (R00754, EC 1.1.1.1). Catalysed by alcohol dehydrogenase: adhB (NCTC13098_07129); S-(hydroxymethyl)glutathione dehydrogenase / alcohol dehydrogenase: frmA_2 (NCTC13098_03958); acetaldehyde dehydrogenase / alcohol dehydrogenase: adhE_1 (NCTC13098_03034); alcohol dehydrogenase, propanol-preferring: adhP_2 (NCTC13098_03798).
- 5-Phosphoribosylamine <=> 5-Phospho-alpha-D-ribose 1-diphosphate. 5-Phosphoribosylamine + Diphosphate + L-Glutamate <=> L-Glutamine + 5-Phospho-alpha-D-ribose 1-diphosphate + H2O (R01072, EC 2.4.2.14). Catalysed by amidophosphoribosyltransferase: purF (NCTC13098_01943).
- L-Leucine <=> 4-Methyl-2-oxopentanoate. L-Leucine + 2-Oxoglutarate <=> 4-Methyl-2-oxopentanoate + L-Glutamate (R01090, EC 2.6.1.42). Catalysed by branched-chain amino acid aminotransferase: ilvE.
- Phenyllactate <=> Phenylpyruvate. Phenyllactate + NAD+ <=> Phenylpyruvate + NADH + H+ (R01370, EC 1.1.1.237). Catalysed by hydroxycarboxylate dehydrogenase B: ybiC_1 (NCTC13098_02582), ybiC_2 (NCTC13098_03134).
- Phenyllactate <=> Phenylpyruvate. Phenyllactate + NADP+ <=> Phenylpyruvate + NADPH + H+ (R01371, EC 1.1.1.237). Catalysed by hydroxycarboxylate dehydrogenase B: ybiC_1, ybiC_2.
- alpha-D-Glucose <=> beta-D-Glucose (R01602, EC 5.1.3.3). Catalysed by aldose 1-epimerase: galM (NCTC13098_05259).
- beta-D-Glucose <=> beta-D-Glucose 6-phosphate. ATP + beta-D-Glucose <=> ADP + beta-D-Glucose 6-phosphate (R01600, EC 2.7.1.2). Catalysed by glucokinase: glk.
- Apo-[acyl-carrier protein] <=> Acyl-carrier protein. CoA + Apo-[acyl-carrier protein] <=> Adenosine 3',5'-bisphosphate + Acyl-carrier protein (R01625, EC 2.7.8.7). Catalysed by holo-[acyl-carrier protein] synthase: acpS (NCTC13098_01710); enterobactin synthetase component D / holo-[acyl-carrier protein] synthase: NCTC13098_05447.
- alpha-D-Glucose <=> alpha-D-Glucose 6-phosphate. ATP + alpha-D-Glucose <=> ADP + alpha-D-Glucose 6-phosphate (R01786, EC 2.7.1.2). Catalysed by glucokinase: glk.
- (S)-3-Hydroxybutanoyl-CoA <=> Acetoacetyl-CoA. (S)-3-Hydroxybutanoyl-CoA + NAD+ <=> Acetoacetyl-CoA + NADH + H+ (R01975, EC 1.1.1.35). Catalysed by 3-hydroxyacyl-CoA dehydrogenase / enoyl-CoA hydratase / 3-hydroxybutyryl-CoA epimerase: fadJ (NCTC13098_01915); 3-hydroxyacyl-CoA dehydrogenase / enoyl-CoA hydratase / 3-hydroxybutyryl-CoA epimerase / enoyl-CoA isomerase: fadB (NCTC13098_06973).
- N-Acetylornithine <=> N-Acetyl-L-glutamate 5-semialdehyde. N-Acetylornithine + 2-Oxoglutarate <=> N-Acetyl-L-glutamate 5-semialdehyde + L-Glutamate (R02283, EC 2.6.1.11). Catalysed by acetylornithine/N-succinyldiaminopimelate aminotransferase: argD (NCTC13098_00474).
- Prunasin <=> Mandelonitrile. Prunasin + H2O <=> Mandelonitrile + D-Glucose (R02558, EC 3.2.1.21). Catalysed by beta-glucosidase: bglX_2, bglB_1.
- (R,R)-Butane-2,3-diol <=> (R)-Acetoin. (R,R)-Butane-2,3-diol + NAD+ <=> (R)-Acetoin + NADH + H+ (R02946, EC 1.1.1.4). Catalysed by meso-butanediol dehydrogenase / (S,S)-butanediol dehydrogenase / diacetyl reductase: budC_1, budC_2, fabG_15.
- Prunasin <=> Amygdalin. Prunasin + D-Glucose <=> Amygdalin + H2O (R02985, EC 3.2.1.21). Catalysed by beta-glucosidase: bglX_2, bglB_1.
- (S)-3-Hydroxybutanoyl-CoA <=> Crotonoyl-CoA. (S)-3-Hydroxybutanoyl-CoA <=> Crotonoyl-CoA + H2O (R03026, EC 4.2.1.17). Catalysed by enoyl-CoA hydratase: echA8 (NCTC13098_04019); 3-hydroxyacyl-CoA dehydrogenase / enoyl-CoA hydratase / 3-hydroxybutyryl-CoA epimerase: fadJ; 3-hydroxyacyl-CoA dehydrogenase / enoyl-CoA hydratase / 3-hydroxybutyryl-CoA epimerase / enoyl-CoA isomerase: fadB.
- (R)-3-(4-Hydroxyphenyl)lactate <=> 3-(4-Hydroxyphenyl)pyruvate. (R)-3-(4-Hydroxyphenyl)lactate + NAD+ <=> 3-(4-Hydroxyphenyl)pyruvate + NADH + H+ (R03337, EC 1.1.1.237). Catalysed by hydroxycarboxylate dehydrogenase B: ybiC_1, ybiC_2.
- (R)-3-(4-Hydroxyphenyl)lactate <=> 3-(4-Hydroxyphenyl)pyruvate. (R)-3-(4-Hydroxyphenyl)lactate + NADP+ <=> 3-(4-Hydroxyphenyl)pyruvate + NADPH + H+ (R03339, EC 1.1.1.237). Catalysed by hydroxycarboxylate dehydrogenase B: ybiC_1, ybiC_2.
- (S,S)-Butane-2,3-diol <=> (S)-Acetoin. (S,S)-Butane-2,3-diol + NAD+ <=> (S)-Acetoin + NADH + H+ (R03707, EC 1.1.1.76). Catalysed by meso-butanediol dehydrogenase / (S,S)-butanediol dehydrogenase / diacetyl reductase: budC_1, budC_2, fabG_15.
- 5-Phosphoribosylamine <=> 5'-Phosphoribosylglycinamide. ATP + 5-Phosphoribosylamine + Glycine <=> ADP + Orthophosphate + 5'-Phosphoribosylglycinamide (R04144, EC 6.3.4.13). Catalysed by phosphoribosylamine---glycine ligase: purD_1 (NCTC13098_06923).
- 5'-Phosphoribosylglycinamide <=> 5'-Phosphoribosyl-N-formylglycinamide. 10-Formyltetrahydrofolate + 5'-Phosphoribosylglycinamide <=> Tetrahydrofolate + 5'-Phosphoribosyl-N-formylglycinamide (R04325, EC 2.1.2.2). Catalysed by phosphoribosylglycinamide formyltransferase 1: purN_1 (NCTC13098_01785).
- 2-(Formamido)-N1-(5'-phosphoribosyl)acetamidine <=> Aminoimidazole ribotide. ATP + 2-(Formamido)-N1-(5'-phosphoribosyl)acetamidine <=> ADP + Orthophosphate + Aminoimidazole ribotide (R04208, EC 6.3.3.1). Catalysed by phosphoribosylformylglycinamidine cyclo-ligase: purM_2 (NCTC13098_01788).
- Aminoimidazole ribotide <=> 5-Carboxyamino-1-(5-phospho-D-ribosyl)imidazole. ATP + Aminoimidazole ribotide + HCO3- <=> ADP + Orthophosphate + 5-Carboxyamino-1-(5-phospho-D-ribosyl)imidazole (R07404, EC 6.3.4.18). Catalysed by 5-(carboxyamino)imidazole ribonucleotide synthase: purK_2 (NCTC13098_05677).
- 5-Carboxyamino-1-(5-phospho-D-ribosyl)imidazole <=> 1-(5-Phospho-D-ribosyl)-5-amino-4-imidazolecarboxylate (R07405, EC 5.4.99.18). Catalysed by 5-(carboxyamino)imidazole ribonucleotide mutase: purE (NCTC13098_05675).
- 1-(5-Phospho-D-ribosyl)-5-amino-4-imidazolecarboxylate <=> 1-(5'-Phosphoribosyl)-5-amino-4-(N-succinocarboxamide)-imidazole. ATP + 1-(5-Phospho-D-ribosyl)-5-amino-4-imidazolecarboxylate + L-Aspartate <=> ADP + Orthophosphate + 1-(5'-Phosphoribosyl)-5-amino-4-(N-succinocarboxamide)-imidazole (R04591, EC 6.3.2.6). Catalysed by phosphoribosylaminoimidazole-succinocarboxamide synthase: purC (NCTC13098_01812).
- 1-(5'-Phosphoribosyl)-5-amino-4-(N-succinocarboxamide)-imidazole <=> 1-(5'-Phosphoribosyl)-5-amino-4-imidazolecarboxamide. 1-(5'-Phosphoribosyl)-5-amino-4-(N-succinocarboxamide)-imidazole <=> Fumarate + 1-(5'-Phosphoribosyl)-5-amino-4-imidazolecarboxamide (R04559, EC 4.3.2.2). Catalysed by adenylosuccinate lyase: purB_2 (NCTC13098_04393).
- 1-(5'-Phosphoribosyl)-5-amino-4-imidazolecarboxamide <=> 1-(5'-Phosphoribosyl)-5-formamido-4-imidazolecarboxamide. 10-Formyltetrahydrofolate + 1-(5'-Phosphoribosyl)-5-amino-4-imidazolecarboxamide <=> Tetrahydrofolate + 1-(5'-Phosphoribosyl)-5-formamido-4-imidazolecarboxamide (R04560, EC 2.1.2.3). Catalysed by phosphoribosylaminoimidazolecarboxamide formyltransferase / IMP cyclohydrolase: purH_1.
- 5'-Phosphoribosylglycinamide <=> 5'-Phosphoribosyl-N-formylglycinamide. Formate + ATP + 5'-Phosphoribosylglycinamide <=> ADP + Orthophosphate + 5'-Phosphoribosyl-N-formylglycinamide (R06974, EC 6.3.1.21). Catalysed by phosphoribosylglycinamide formyltransferase 2: purT (NCTC13098_02741).
- (2S,3S)-3-Hydroxy-2-methylbutanoyl-CoA <=> 2-Methylacetoacetyl-CoA. (2S,3S)-3-Hydroxy-2-methylbutanoyl-CoA + NAD+ <=> 2-Methylacetoacetyl-CoA + NADH + H+ (R04203, EC 1.1.1.35). Catalysed by 3-hydroxyacyl-CoA dehydrogenase / enoyl-CoA hydratase / 3-hydroxybutyryl-CoA epimerase: fadJ; 3-hydroxyacyl-CoA dehydrogenase / enoyl-CoA hydratase / 3-hydroxybutyryl-CoA epimerase / enoyl-CoA isomerase: fadB.
- (2S,3S)-3-Hydroxy-2-methylbutanoyl-CoA <=> 2-Methylbut-2-enoyl-CoA. (2S,3S)-3-Hydroxy-2-methylbutanoyl-CoA <=> 2-Methylbut-2-enoyl-CoA + H2O (R04204, EC 4.2.1.17). Catalysed by enoyl-CoA hydratase: echA8; 3-hydroxyacyl-CoA dehydrogenase / enoyl-CoA hydratase / 3-hydroxybutyryl-CoA epimerase: fadJ; 3-hydroxyacyl-CoA dehydrogenase / enoyl-CoA hydratase / 3-hydroxybutyryl-CoA epimerase / enoyl-CoA isomerase: fadB.
- 2-Octaprenyl-6-methoxy-1,4-benzoquinone <=> 2-Octaprenyl-3-methyl-6-methoxy-1,4-benzoquinone. 2-Octaprenyl-6-methoxy-1,4-benzoquinone + S-Adenosyl-L-methionine <=> 2-Octaprenyl-3-methyl-6-methoxy-1,4-benzoquinone + S-Adenosyl-L-homocysteine (R04990). Catalysed by demethylmenaquinone methyltransferase / 2-methoxy-6-polyprenyl-1,4-benzoquinol methylase: ubiE.
- Ethanol <=> Acetaldehyde. Ethanol + Ubiquinone <=> Acetaldehyde + Ubiquinol (R09479, EC 1.1.5.5). Catalysed by alcohol dehydrogenase (quinone), cytochrome c subunit: NCTC13098_03186.
- meso-2,3-Butanediol <=> (R)-Acetoin. meso-2,3-Butanediol + NAD+ <=> (R)-Acetoin + NADH + H+ (R10505, EC 1.1.1.-). Catalysed by meso-butanediol dehydrogenase / (S,S)-butanediol dehydrogenase / diacetyl reductase: budC_1, budC_2, fabG_15.
- Links Sinigrin and Sinigrin-6-phosphate. Sinigrin + Protein N(pi)-phospho-L-histidine <=> Sinigrin-6-phosphate + Protein histidine (R13791, EC 2.7.1.-). Catalysed by beta-glucoside PTS system EIICBA component: bglF_2 (NCTC13098_01694), bglF_3 (NCTC13098_02141).
- UDP-glucose <=> D-Glucose 1-phosphate. UTP + D-Glucose 1-phosphate <=> Diphosphate + UDP-glucose (R00289, EC 2.7.7.9). Catalysed by UTP--glucose-1-phosphate uridylyltransferase: galF (NCTC13098_02320), galU (NCTC13098_03031).
- D-Fructose <=> D-Fructose 6-phosphate. ATP + D-Fructose <=> ADP + D-Fructose 6-phosphate (R00760, EC 2.7.1.4). Catalysed by fructokinase: mak_1 (NCTC13098_01464), iolC_2 (NCTC13098_05535), mak_2 (NCTC13098_05859).
- Sucrose <=> D-Fructose. Sucrose + H2O <=> D-Fructose + D-Glucose (R00801, EC 3.2.1.20, 3.2.1.26). Catalysed by alpha-glucosidase: malL_2 (NCTC13098_04056), tvaI (NCTC13098_05852); beta-fructofuranosidase: sacA_1 (NCTC13098_01256), scrB_2 (NCTC13098_05540).
- UDP-glucose <=> alpha,alpha'-Trehalose 6-phosphate. UDP-glucose + alpha-D-Glucose 6-phosphate <=> UDP + alpha,alpha'-Trehalose 6-phosphate (R02737, EC 2.4.1.15). Catalysed by trehalose 6-phosphate synthase: otsA (NCTC13098_02686).
- alpha,alpha'-Trehalose 6-phosphate <=> alpha,alpha-Trehalose. alpha,alpha'-Trehalose 6-phosphate + H2O <=> alpha,alpha-Trehalose + Orthophosphate (R02778, EC 3.1.3.12). Catalysed by trehalose 6-phosphate phosphatase: otsB (NCTC13098_02685).
- Enzyme N6-(dihydrolipoyl)lysine + NAD+ <=> Enzyme N6-(lipoyl)lysine + NADH + H+ (R07618, EC 1.8.1.4). Catalysed by dihydrolipoyl dehydrogenase: lpdA.
- Sinigrin-6-phosphate + H2O <=> Allyl isothiocyanate + Sulfate + D-Glucose 6-phosphate (R13792, EC 3.2.1.86). Catalysed by 6-phospho-beta-glucosidase: gmuD_1 (NCTC13098_01270), gmuD_2 (NCTC13098_01476), bglH_1 (NCTC13098_01500), bglA_6 (NCTC13098_01793), bglH_2 (NCTC13098_02142), bglC (NCTC13098_03338), bglH_3 (NCTC13098_05171).

## Other genes on the map
- glpE (NCTC13098_00417): Thiosulfate sulfurtransferase glpE [K02439; EC 2.8.1.1]
- plsX (NCTC13098_04457): Phosphate acyltransferase [K03621; EC 2.3.1.274]
- NCTC13098_00728: Putative lipid carrier protein [K24843]

## Modules complete in this genome
- Valine/isoleucine biosynthesis, pyruvate => valine / 2-oxobutanoate => isoleucine (M00019)
- Cysteine biosynthesis, serine => cysteine (M00021)
- Shikimate pathway, phosphoenolpyruvate + erythrose-4P => chorismate (M00022)
- Tryptophan biosynthesis, chorismate => tryptophan (M00023)
- Phenylalanine biosynthesis, chorismate => phenylpyruvate => phenylalanine (M00024)
- Riboflavin biosynthesis, plants and bacteria, GTP => riboflavin/FMN/FAD (M00125)
- C10-C20 isoprenoid biosynthesis, bacteria (M00364)
- Histidine biosynthesis, PRPP => histidine (M00026)
- Glyoxylate cycle (M00012)
- Menaquinone biosynthesis, chorismate (+ polyprenyl-PP) => menaquinol (M00116)
- Heme biosynthesis, plants and bacteria, glutamate => heme (M00121)
- Leucine biosynthesis, 2-oxoisovalerate => 2-oxoisocaproate (M00432)
- Siroheme biosynthesis, glutamyl-tRNA => siroheme (M00846)
